AGORA2 Escherichia coli KTE137: Transport, periplasmatic (part 4 of 6)
Organism: Escherichia coli KTE137
1137 reactions.

- ATP [cytosol] + Glycerol 3-phosphate [periplasm] + H2O [cytosol] → ADP [cytosol] + Glycerol 3-phosphate [cytosol] + H+ [cytosol] + phosphate [cytosol]. sn-Glycerol 3-phosphate transport via ABC system, periplasmatic (EC 3.6.3.20), no gene assigned.
- Glycerol 3-phosphate [periplasm] + H+ [periplasm] → Glycerol 3-phosphate [cytosol] + H+ [cytosol]. glycerol-3-phosphate transport in via proton symport irreversible, periplasmatic, no gene assigned.
- glycolate [extracellular space] ⇌ glycolate [periplasm]. glycolate diffusion extracellular to periplasm, no gene assigned.
- glycolate [periplasm] + H+ [periplasm] ⇌ glycolate [cytosol] + H+ [cytosol]. glycolate transport via proton symport, reversible, periplasmatic, no gene assigned.
- Gly-Cys [extracellular space] ⇌ Gly-Cys [periplasm]. Gly-Cys diffusion extracellular to periplasm, no gene assigned.
- ATP [cytosol] + Gly-Cys [periplasm] + H2O [cytosol] → ADP [cytosol] + Gly-Cys [cytosol] + H+ [cytosol] + phosphate [cytosol]. Gly-Cys ABC transporter, periplasmatic, no gene assigned.
- Glycerol [extracellular space] ⇌ Glycerol [periplasm]. Glycerol diffusion extracellular to periplasm, no gene assigned.
- Glycerol [cytosol] ⇌ Glycerol [periplasm]. Glycerol Transport via Channel, periplasmatic, no gene assigned.
- Glycyl-L-glutamine [extracellular space] ⇌ Glycyl-L-glutamine [periplasm]. Glycyl-L-glutamine diffusion extracellular to periplasm, no gene assigned.
- ATP [cytosol] + Glycyl-L-glutamine [periplasm] + H2O [cytosol] → ADP [cytosol] + Glycyl-L-glutamine [cytosol] + H+ [cytosol] + phosphate [cytosol]. Glycyl-L-glutamine transport via ABC system, periplasmatic, no gene assigned.
- Glycyl-L-glutamate [extracellular space] ⇌ Glycyl-L-glutamate [periplasm]. Glycyl-L-glutamate diffusion extracellular to periplasm, no gene assigned.
- ATP [cytosol] + Glycyl-L-glutamate [periplasm] + H2O [cytosol] → ADP [cytosol] + Glycyl-L-glutamate [cytosol] + H+ [cytosol] + phosphate [cytosol]. Glycyl-L-glutamate transport via ABC system, periplasmatic, no gene assigned.
- Glycylleucine [extracellular space] ⇌ Glycylleucine [periplasm]. Glycylleucine diffusion extracellular to periplasm, no gene assigned.
- Glycylleucine [periplasm] + H+ [periplasm] → Glycylleucine [cytosol] + H+ [cytosol]. Transport of Glycylleucine by the Apical Pept1 Amino Acid Transporters, periplasmatic, no gene assigned.
- Glycyl-L-methionine [extracellular space] ⇌ Glycyl-L-methionine [periplasm]. Glycyl-L-methionine diffusion extracellular to periplasm, no gene assigned.
- ATP [cytosol] + Glycyl-L-methionine [periplasm] + H2O [cytosol] → ADP [cytosol] + Glycyl-L-methionine [cytosol] + H+ [cytosol] + phosphate [cytosol]. Glycyl-L-methionine transport via ABC system, periplasmatic, no gene assigned.
- Glycylphenylalanine [extracellular space] ⇌ Glycylphenylalanine [periplasm]. Glycylphenylalanine diffusion extracellular to periplasm, no gene assigned.
- ATP [cytosol] + Glycylphenylalanine [periplasm] + H2O [cytosol] → ADP [cytosol] + Glycylphenylalanine [cytosol] + H+ [cytosol] + phosphate [cytosol]. Glycyl-L-phenylalanine transport via ABC system, periplasmatic, no gene assigned.
- Glycylproline [extracellular space] ⇌ Glycylproline [periplasm]. Glycylproline diffusion extracellular to periplasm, no gene assigned.
- ATP [cytosol] + Glycylproline [periplasm] + H2O [cytosol] → ADP [cytosol] + Glycylproline [cytosol] + H+ [cytosol] + phosphate [cytosol]. Glycyl-L-proline transport via ABC system, periplasmatic, no gene assigned.
- Glycyl-L-tyrosine [extracellular space] ⇌ Glycyl-L-tyrosine [periplasm]. Glycyl-L-tyrosine diffusion extracellular to periplasm, no gene assigned.
- ATP [cytosol] + Glycyl-L-tyrosine [periplasm] + H2O [cytosol] → ADP [cytosol] + Glycyl-L-tyrosine [cytosol] + H+ [cytosol] + phosphate [cytosol]. Glycyl-L-tyrosine transport via ABC system, periplasmatic, no gene assigned.
- Glycine [extracellular space] ⇌ Glycine [periplasm]. Glycine diffusion extracellular to periplasm, no gene assigned.
- Glycine [periplasm] + H+ [periplasm] ⇌ Glycine [cytosol] + H+ [cytosol]. Glycine Reversible Transport via Proton Symport, periplasmatic, no gene assigned.
- Gemfibrozil 1-O-Beta-Glucuronide [extracellular space] ⇌ Gemfibrozil 1-O-Beta-Glucuronide [periplasm]. Gemfibrozil 1-O-Beta-Glucuronide diffusion extracellular to periplasm, no gene assigned.
- Gemfibrozil 1-O-Beta-Glucuronide [periplasm] + H+ [periplasm] → Gemfibrozil 1-O-Beta-Glucuronide [cytosol] + H+ [cytosol]. Glucuronate transport in via proton symport Gemfibrozil 1-O-Beta-Glucuronide, periplasmatic, no gene assigned.
- M3 Glucuronide [extracellular space] ⇌ M3 Glucuronide [periplasm]. M3 Glucuronide diffusion extracellular to periplasm, no gene assigned.
- M3 Glucuronide [periplasm] + H+ [periplasm] → M3 Glucuronide [cytosol] + H+ [cytosol]. Glucuronate transport in via proton symport M3 Glucuronide, periplasmatic, no gene assigned.
- Gemfibrozil M3 (Benzoic Acid Metabolite) [cytosol] → Gemfibrozil M3 (Benzoic Acid Metabolite) [periplasm]. beta-glucuronidase reaction product export Gemfibrozil M3 (Benzoic Acid Metabolite), periplasmatic, no gene assigned.
- Gemfibrozil M3 (Benzoic Acid Metabolite) [extracellular space] ⇌ Gemfibrozil M3 (Benzoic Acid Metabolite) [periplasm]. Gemfibrozil M3 (Benzoic Acid Metabolite) diffusion extracellular to periplasm, no gene assigned.
- M2 Glucuronide [extracellular space] ⇌ M2 Glucuronide [periplasm]. M2 Glucuronide diffusion extracellular to periplasm, no gene assigned.
- M2 Glucuronide [periplasm] + H+ [periplasm] → M2 Glucuronide [cytosol] + H+ [cytosol]. Glucuronate transport in via proton symport M2 Glucuronide, periplasmatic, no gene assigned.
- Gemfibrozil M2 (Benzyl Alcohol Metabolite) [cytosol] → Gemfibrozil M2 (Benzyl Alcohol Metabolite) [periplasm]. beta-glucuronidase reaction product export Gemfibrozil M2 (Benzyl Alcohol Metabolite), periplasmatic, no gene assigned.
- Gemfibrozil M2 (Benzyl Alcohol Metabolite) [extracellular space] ⇌ Gemfibrozil M2 (Benzyl Alcohol Metabolite) [periplasm]. Gemfibrozil M2 (Benzyl Alcohol Metabolite) diffusion extracellular to periplasm, no gene assigned.
- M1 Glucuronide [extracellular space] ⇌ M1 Glucuronide [periplasm]. M1 Glucuronide diffusion extracellular to periplasm, no gene assigned.
- M1 Glucuronide [periplasm] + H+ [periplasm] → M1 Glucuronide [cytosol] + H+ [cytosol]. Glucuronate transport in via proton symport M1 Glucuronide, periplasmatic, no gene assigned.
- Gemfibrozil M1 (4-Ring Hydroxylated Metabolite) [cytosol] → Gemfibrozil M1 (4-Ring Hydroxylated Metabolite) [periplasm]. beta-glucuronidase reaction product export Gemfibrozil M1 (4-Ring Hydroxylated Metabolite), periplasmatic, no gene assigned.
- Gemfibrozil M1 (4-Ring Hydroxylated Metabolite) [extracellular space] ⇌ Gemfibrozil M1 (4-Ring Hydroxylated Metabolite) [periplasm]. Gemfibrozil M1 (4-Ring Hydroxylated Metabolite) diffusion extracellular to periplasm, no gene assigned.
- Gemfibrozil [cytosol] → Gemfibrozil [periplasm]. beta-glucuronidase reaction product export Gemfibrozil, periplasmatic, no gene assigned.
- Gemfibrozil [extracellular space] ⇌ Gemfibrozil [periplasm]. Gemfibrozil diffusion extracellular to periplasm, no gene assigned.
- Guanosine [extracellular space] ⇌ Guanosine [periplasm]. Guanosine diffusion extracellular to periplasm, no gene assigned.
- Guanosine [periplasm] + H+ [periplasm] ⇌ Guanosine [cytosol] + H+ [cytosol]. Guanosine Transport in via Proton Symport Reversible, periplasmatic, no gene assigned.
- glucuronide-thiomethyl-acetaminophen conjugate [extracellular space] ⇌ glucuronide-thiomethyl-acetaminophen conjugate [periplasm]. glucuronide-thiomethyl-acetaminophen conjugate diffusion extracellular to periplasm, no gene assigned.
- glucuronide-thiomethyl-acetaminophen conjugate [periplasm] + H+ [periplasm] → glucuronide-thiomethyl-acetaminophen conjugate [cytosol] + H+ [cytosol]. Glucuronate transport in via proton symport glucuronide-thiomethyl-acetaminophen conjugate, periplasmatic, no gene assigned.
- H2O [extracellular space] ⇌ H2O [periplasm]. Water diffusion extracellular to periplasm, no gene assigned.
- H2O [periplasm] ⇌ H2O [cytosol]. H2O Transport via Diffusion, periplasmatic, no gene assigned.
- Hydrogen [cytosol] ⇌ Hydrogen [periplasm]. hydrogen transport, periplasmatic, no gene assigned.
- Hydrogen [extracellular space] ⇌ Hydrogen [periplasm]. Hydrogen diffusion extracellular to periplasm, no gene assigned.
- Hexadecanoate (n-C16:0) [extracellular space] ⇌ Hexadecanoate (n-C16:0) [periplasm]. Hexadecanoate (n-C16:0) diffusion extracellular to periplasm, no gene assigned.
- H+ [periplasm] + Hexadecanoate (n-C16:0) [periplasm] → H+ [cytosol] + Hexadecanoate (n-C16:0) [cytosol]. Hexadecanoate transport via proton symport, periplasmatic, no gene assigned.
- hexanesulfonate [extracellular space] ⇌ hexanesulfonate [periplasm]. hexanesulfonate diffusion extracellular to periplasm, no gene assigned.
- ATP [cytosol] + H2O [cytosol] + hexanesulfonate [periplasm] → ADP [cytosol] + H+ [cytosol] + hexanesulfonate [cytosol] + phosphate [cytosol]. hexanesulfonate transport via ABC system, periplasmatic, no gene assigned.
- ATP [cytosol] + H2O [cytosol] + Hg2+ [cytosol] → ADP [cytosol] + H+ [cytosol] + Hg2+ [periplasm] + phosphate [cytosol]. Mercury (Hg+2) ABC transporter, periplasmatic, no gene assigned.
- Hg2+ [extracellular space] ⇌ Hg2+ [periplasm]. Hg2+ diffusion extracellular to periplasm, no gene assigned.
- L-histidine [extracellular space] ⇌ L-histidine [periplasm]. L-histidine diffusion extracellular to periplasm, no gene assigned.
- L-histidine [cytosol] ⇌ L-histidine [periplasm]. Transport of L-Histidine by Y+ Transporter, periplasmatic, no gene assigned.
- ATP [cytosol] + H2O [cytosol] + L-histidine [periplasm] → ADP [cytosol] + H+ [cytosol] + L-histidine [cytosol] + phosphate [cytosol]. L-histidine transport via ABC system, periplasmatic (EC 3.6.3.21), no gene assigned.
- H+ [periplasm] + L-histidine [periplasm] → H+ [cytosol] + L-histidine [cytosol]. L histidine transport in via proton symport, periplasmatic, no gene assigned.
- Hesperetin 3,7-Diglucuronide [extracellular space] ⇌ Hesperetin 3,7-Diglucuronide [periplasm]. Hesperetin 3,7-Diglucuronide diffusion extracellular to periplasm, no gene assigned.
- H+ [periplasm] + Hesperetin 3,7-Diglucuronide [periplasm] → H+ [cytosol] + Hesperetin 3,7-Diglucuronide [cytosol]. Glucuronate transport in via proton symport Hesperetin 3 7-Diglucuronide, periplasmatic, no gene assigned.
- Hesperetin 3-O-Glucuronide 7-Sulfate [extracellular space] ⇌ Hesperetin 3-O-Glucuronide 7-Sulfate [periplasm]. Hesperetin 3-O-Glucuronide 7-Sulfate diffusion extracellular to periplasm, no gene assigned.
- H+ [periplasm] + Hesperetin 3-O-Glucuronide 7-Sulfate [periplasm] → H+ [cytosol] + Hesperetin 3-O-Glucuronide 7-Sulfate [cytosol]. Glucuronate transport in via proton symport Hesperetin 3-O-Glucuronide 7-Sulfate, periplasmatic, no gene assigned.
- Hesperetin 3-O-Glucuronide (Aglycone Of Hesperidin) [extracellular space] ⇌ Hesperetin 3-O-Glucuronide (Aglycone Of Hesperidin) [periplasm]. Hesperetin 3-O-Glucuronide (Aglycone Of Hesperidin) diffusion extracellular to periplasm, no gene assigned.
- H+ [periplasm] + Hesperetin 3-O-Glucuronide (Aglycone Of Hesperidin) [periplasm] → H+ [cytosol] + Hesperetin 3-O-Glucuronide (Aglycone Of Hesperidin) [cytosol]. Glucuronate transport in via proton symport Hesperetin 3-O-Glucuronide (Aglycone Of Hesperidin), periplasmatic, no gene assigned.
- Hesperetin 3-O-Glucuronide (Aglycone Of Hesperidin) [cytosol] → Hesperetin 3-O-Glucuronide (Aglycone Of Hesperidin) [periplasm]. beta-glucuronidase reaction product export Hesperetin 3-O-Glucuronide (Aglycone Of Hesperidin), periplasmatic, no gene assigned.
- Hesperetin 3-O-Sulfate [cytosol] → Hesperetin 3-O-Sulfate [periplasm]. beta-glucuronidase reaction product export Hesperetin 3-O-Sulfate, periplasmatic, no gene assigned.
- Hesperetin 3-O-Sulfate [extracellular space] ⇌ Hesperetin 3-O-Sulfate [periplasm]. Hesperetin 3-O-Sulfate diffusion extracellular to periplasm, no gene assigned.
- Hesperetin 7-O-Glucuronide 3-Sulfate [extracellular space] ⇌ Hesperetin 7-O-Glucuronide 3-Sulfate [periplasm]. Hesperetin 7-O-Glucuronide 3-Sulfate diffusion extracellular to periplasm, no gene assigned.
- H+ [periplasm] + Hesperetin 7-O-Glucuronide 3-Sulfate [periplasm] → H+ [cytosol] + Hesperetin 7-O-Glucuronide 3-Sulfate [cytosol]. Glucuronate transport in via proton symport Hesperetin 7-O-Glucuronide 3-Sulfate, periplasmatic, no gene assigned.
- Hesperetin 7-O-Glucuronide (Aglycone Of Hesperidin) [extracellular space] ⇌ Hesperetin 7-O-Glucuronide (Aglycone Of Hesperidin) [periplasm]. Hesperetin 7-O-Glucuronide (Aglycone Of Hesperidin) diffusion extracellular to periplasm, no gene assigned.
- H+ [periplasm] + Hesperetin 7-O-Glucuronide (Aglycone Of Hesperidin) [periplasm] → H+ [cytosol] + Hesperetin 7-O-Glucuronide (Aglycone Of Hesperidin) [cytosol]. Glucuronate transport in via proton symport Hesperetin 7-O-Glucuronide (Aglycone Of Hesperidin), periplasmatic, no gene assigned.
- Hesperetin 7-O-Glucuronide (Aglycone Of Hesperidin) [cytosol] → Hesperetin 7-O-Glucuronide (Aglycone Of Hesperidin) [periplasm]. beta-glucuronidase reaction product export Hesperetin 7-O-Glucuronide (Aglycone Of Hesperidin), periplasmatic, no gene assigned.
- Hesperetin 7-O-Sulfate [cytosol] → Hesperetin 7-O-Sulfate [periplasm]. beta-glucuronidase reaction product export Hesperetin 7-O-Sulfate, periplasmatic, no gene assigned.
- Hesperetin 7-O-Sulfate [extracellular space] ⇌ Hesperetin 7-O-Sulfate [periplasm]. Hesperetin 7-O-Sulfate diffusion extracellular to periplasm, no gene assigned.
- Hesperetin [cytosol] → Hesperetin [periplasm]. beta-glucuronidase reaction product export Hesperetin, periplasmatic, no gene assigned.
- Hesperetin [extracellular space] ⇌ Hesperetin [periplasm]. Hesperetin diffusion extracellular to periplasm, no gene assigned.
- Hypoxanthine [extracellular space] ⇌ Hypoxanthine [periplasm]. Hypoxanthine diffusion extracellular to periplasm, no gene assigned.
- Hypoxanthine [periplasm] → Hypoxanthine [cytosol]. Hypoxanthine transport irreversible, periplasmatic, no gene assigned.
- H+ [extracellular space] ⇌ H+ [periplasm]. proton diffusion extracellular to periplasm, no gene assigned.
- ibuprofen acyl glucuronide [extracellular space] ⇌ ibuprofen acyl glucuronide [periplasm]. ibuprofen acyl glucuronide diffusion extracellular to periplasm, no gene assigned.
- H+ [periplasm] + ibuprofen acyl glucuronide [periplasm] → H+ [cytosol] + ibuprofen acyl glucuronide [cytosol]. Glucuronate transport in via proton symport ibuprofen acyl glucuronide, periplasmatic, no gene assigned.
- ibuprofen-S [cytosol] → ibuprofen-S [periplasm]. beta-glucuronidase reaction product export ibuprofen-S, periplasmatic, no gene assigned.
- ibuprofen-S [extracellular space] ⇌ ibuprofen-S [periplasm]. ibuprofen-S diffusion extracellular to periplasm, no gene assigned.
- L-Idonate [extracellular space] ⇌ L-Idonate [periplasm]. L-Idonate diffusion extracellular to periplasm, no gene assigned.
- H+ [periplasm] + L-Idonate [periplasm] ⇌ H+ [cytosol] + L-Idonate [cytosol]. L-idonate transport via proton symport, reversible, periplasmatic (EC 3.6.3), no gene assigned.
- L-isoleucine [extracellular space] ⇌ L-isoleucine [periplasm]. L-isoleucine diffusion extracellular to periplasm, no gene assigned.
- ATP [cytosol] + H2O [cytosol] + L-isoleucine [periplasm] → ADP [cytosol] + H+ [cytosol] + L-isoleucine [cytosol] + phosphate [cytosol]. L-isoleucine transport via ABC system, periplasmatic, no gene assigned.
- H+ [periplasm] + L-isoleucine [periplasm] ⇌ H+ [cytosol] + L-isoleucine [cytosol]. L-isoleucine reversible transport via proton symport, periplasmatic, no gene assigned.
- Indomethacin Glucuronide [extracellular space] ⇌ Indomethacin Glucuronide [periplasm]. Indomethacin Glucuronide diffusion extracellular to periplasm, no gene assigned.
- H+ [periplasm] + Indomethacin Glucuronide [periplasm] → H+ [cytosol] + Indomethacin Glucuronide [cytosol]. Glucuronate transport in via proton symport Indomethacin Glucuronide, periplasmatic, no gene assigned.
- Indomethacin [cytosol] → Indomethacin [periplasm]. beta-glucuronidase reaction product export Indomethacin, periplasmatic, no gene assigned.
- Indomethacin [extracellular space] ⇌ Indomethacin [periplasm]. Indomethacin diffusion extracellular to periplasm, no gene assigned.
- indole-3-acetate [extracellular space] ⇌ indole-3-acetate [periplasm]. indole-3-acetate diffusion extracellular to periplasm, no gene assigned.
- H+ [periplasm] + indole-3-acetate [periplasm] ⇌ H+ [cytosol] + indole-3-acetate [cytosol]. Indole-3-acetate transport in via proton symport reversible, periplasmatic, no gene assigned.
- Indole [extracellular space] ⇌ Indole [periplasm]. Indole diffusion extracellular to periplasm, no gene assigned.
- H+ [periplasm] + Indole [periplasm] ⇌ H+ [cytosol] + Indole [cytosol]. Indole transport via proton symport, reversible, periplasmatic, no gene assigned.
- Inosine [extracellular space] ⇌ Inosine [periplasm]. Inosine diffusion extracellular to periplasm, no gene assigned.
- H+ [periplasm] + Inosine [periplasm] ⇌ H+ [cytosol] + Inosine [cytosol]. Inosine Transport in via Proton Symport, Reversible, periplasmatic, no gene assigned.
- Indanyl Glucuronide M1 [extracellular space] ⇌ Indanyl Glucuronide M1 [periplasm]. Indanyl Glucuronide M1 diffusion extracellular to periplasm, no gene assigned.
- H+ [periplasm] + Indanyl Glucuronide M1 [periplasm] → H+ [cytosol] + Indanyl Glucuronide M1 [cytosol]. Glucuronate transport in via proton symport Indanyl Glucuronide M1, periplasmatic, no gene assigned.
- Indinavir [cytosol] → Indinavir [periplasm]. beta-glucuronidase reaction product export Indinavir, periplasmatic, no gene assigned.
- Indinavir [extracellular space] ⇌ Indinavir [periplasm]. Indinavir diffusion extracellular to periplasm, no gene assigned.
- Isethionic acid [extracellular space] ⇌ Isethionic acid [periplasm]. Isethionic acid diffusion extracellular to periplasm, no gene assigned.
- ATP [cytosol] + H2O [cytosol] + Isethionic acid [periplasm] → ADP [cytosol] + H+ [cytosol] + Isethionic acid [cytosol] + phosphate [cytosol]. isethionate transport via ABC system, periplasmatic, no gene assigned.
- Isoniazid [extracellular space] ⇌ Isoniazid [periplasm]. Isoniazid diffusion extracellular to periplasm, no gene assigned.
- Isoniazid [periplasm] ⇌ Isoniazid [cytosol]. Isoniazid permease, periplasmatic, no gene assigned.
- Isosorbide 5-Mononitrate 2-Beta-D-Glucuronide [extracellular space] ⇌ Isosorbide 5-Mononitrate 2-Beta-D-Glucuronide [periplasm]. Isosorbide 5-Mononitrate 2-Beta-D-Glucuronide diffusion extracellular to periplasm, no gene assigned.
- H+ [periplasm] + Isosorbide 5-Mononitrate 2-Beta-D-Glucuronide [periplasm] → H+ [cytosol] + Isosorbide 5-Mononitrate 2-Beta-D-Glucuronide [cytosol]. Glucuronate transport in via proton symport Isosorbide 5-Mononitrate 2-Beta-D-Glucuronide, periplasmatic, no gene assigned.
- Isosorbide 5-Mononitrate [cytosol] → Isosorbide 5-Mononitrate [periplasm]. beta-glucuronidase reaction product export Isosorbide 5-Mononitrate, periplasmatic, no gene assigned.
- Isosorbide 5-Mononitrate [extracellular space] ⇌ Isosorbide 5-Mononitrate [periplasm]. Isosorbide 5-Mononitrate  diffusion extracellular to periplasm, no gene assigned.
- Ketoprofen Glucuronide [extracellular space] ⇌ Ketoprofen Glucuronide [periplasm]. Ketoprofen Glucuronide diffusion extracellular to periplasm, no gene assigned.
- H+ [periplasm] + Ketoprofen Glucuronide [periplasm] → H+ [cytosol] + Ketoprofen Glucuronide [cytosol]. Glucuronate transport in via proton symport Ketoprofen Glucuronide, periplasmatic, no gene assigned.
- Ketoprofen (2-(3-Benzoylphenyl)Propionic Acid) [cytosol] → Ketoprofen (2-(3-Benzoylphenyl)Propionic Acid) [periplasm]. beta-glucuronidase reaction product export Ketoprofen (2-(3-Benzoylphenyl)Propionic Acid), periplasmatic, no gene assigned.
- Ketoprofen (2-(3-Benzoylphenyl)Propionic Acid) [extracellular space] ⇌ Ketoprofen (2-(3-Benzoylphenyl)Propionic Acid) [periplasm]. Ketoprofen (2-(3-Benzoylphenyl)Propionic Acid) diffusion extracellular to periplasm, no gene assigned.
- potassium [extracellular space] ⇌ potassium [periplasm]. potassium diffusion extracellular to periplasm, no gene assigned.
- potassium [periplasm] ⇌ potassium [cytosol]. potassium transport via uniport reversible (facilitated diffusion), periplasmatic, no gene assigned.
- H+ [periplasm] + potassium [cytosol] → H+ [cytosol] + potassium [periplasm]. potassium proton antiporter irreversible, periplasmatic, no gene assigned.
- Lactulose [extracellular space] ⇌ Lactulose [periplasm]. Lactulose diffusion extracellular to periplasm, no gene assigned.
- H+ [periplasm] + Lactulose [periplasm] ⇌ H+ [cytosol] + Lactulose [cytosol]. Lactulose transport via proton symport, periplasmatic, no gene assigned.
- D-lactate [extracellular space] ⇌ D-lactate [periplasm]. D-lactate diffusion extracellular to periplasm, no gene assigned.
- H+ [periplasm] + D-lactate [periplasm] ⇌ H+ [cytosol] + D-lactate [cytosol]. D-Lactate Transport via Proton Symport, periplasmatic, no gene assigned.
- L-lactate [extracellular space] ⇌ L-lactate [periplasm]. L-lactate diffusion extracellular to periplasm, no gene assigned.
- H+ [periplasm] + L-lactate [periplasm] ⇌ H+ [cytosol] + L-lactate [cytosol]. L-Lactate Reversible Transport via Proton Symport, periplasmatic, no gene assigned.
- Lactose [extracellular space] ⇌ Lactose [periplasm]. Lactose diffusion extracellular to periplasm, no gene assigned.
- ATP [cytosol] + H2O [cytosol] + Lactose [periplasm] → ADP [cytosol] + H+ [cytosol] + Lactose [cytosol] + phosphate [cytosol]. lactose transport via ABC system (import), periplasmatic, no gene assigned.
- H+ [periplasm] + Lactose [periplasm] ⇌ H+ [cytosol] + Lactose [cytosol]. Lactose transport via proton symport, periplasmatic, no gene assigned.
- L-cysteate(1-) [extracellular space] ⇌ L-cysteate(1-) [periplasm]. L-cysteate(1-) diffusion extracellular to periplasm, no gene assigned.
- L-cysteate(1-) [periplasm] + ATP [cytosol] + H2O [cytosol] → L-cysteate(1-) [cytosol] + ADP [cytosol] + H+ [cytosol] + phosphate [cytosol]. L-cysteate transport via ABC system, periplasmatic, no gene assigned.
- L-leucine [extracellular space] ⇌ L-leucine [periplasm]. L-leucine diffusion extracellular to periplasm, no gene assigned.
- ATP [cytosol] + H2O [cytosol] + L-leucine [periplasm] → ADP [cytosol] + H+ [cytosol] + L-leucine [cytosol] + phosphate [cytosol]. L-leucine transport via ABC system, periplasmatic, no gene assigned.
- H+ [periplasm] + L-leucine [periplasm] ⇌ H+ [cytosol] + L-leucine [cytosol]. L-leucine reversible transport via proton symport, periplasmatic, no gene assigned.
- Losartan-E3174/ losartan-M6 [cytosol] → Losartan-E3174/ losartan-M6 [periplasm]. beta-glucuronidase reaction product export Losartan-E3174/ losartan-M6, periplasmatic, no gene assigned.
- Losartan-E3174/ losartan-M6 [extracellular space] ⇌ Losartan-E3174/ losartan-M6 [periplasm]. Losartan-E3174/ losartan-M6 diffusion extracellular to periplasm, no gene assigned.
- Losartan-N1-glucuronide [extracellular space] ⇌ Losartan-N1-glucuronide [periplasm]. Losartan-N1-glucuronide diffusion extracellular to periplasm, no gene assigned.
- H+ [periplasm] + Losartan-N1-glucuronide [periplasm] → H+ [cytosol] + Losartan-N1-glucuronide [cytosol]. Glucuronate transport in via proton symport Losartan-N1-glucuronide, periplasmatic, no gene assigned.
- Losartan-M4 (glucuronide derivative) [extracellular space] ⇌ Losartan-M4 (glucuronide derivative) [periplasm]. Losartan-M4 (glucuronide derivative) diffusion extracellular to periplasm, no gene assigned.
- H+ [periplasm] + Losartan-M4 (glucuronide derivative) [periplasm] → H+ [cytosol] + Losartan-M4 (glucuronide derivative) [cytosol]. Glucuronate transport in via proton symport Losartan-M4 (glucuronide derivative), periplasmatic, no gene assigned.
- Losartan-N2-glucuronide / Losartan-M7 [extracellular space] ⇌ Losartan-N2-glucuronide / Losartan-M7 [periplasm]. Losartan-N2-glucuronide / Losartan-M7 diffusion extracellular to periplasm, no gene assigned.
- H+ [periplasm] + Losartan-N2-glucuronide / Losartan-M7 [periplasm] → H+ [cytosol] + Losartan-N2-glucuronide / Losartan-M7 [cytosol]. Glucuronate transport in via proton symport Losartan-N2-glucuronide / Losartan-M7, periplasmatic, no gene assigned.
- Losartan [cytosol] → Losartan [periplasm]. beta-glucuronidase reaction product export Losartan, periplasmatic, no gene assigned.
- Losartan [extracellular space] ⇌ Losartan [periplasm]. Losartan diffusion extracellular to periplasm, no gene assigned.
- Glycodeoxycholic Acid [extracellular space] ⇌ Glycodeoxycholic Acid [periplasm]. Glycodeoxycholic Acid diffusion extracellular to periplasm, no gene assigned.
- Maltohexaose [extracellular space] ⇌ Maltohexaose [periplasm]. Maltohexaose diffusion extracellular to periplasm, no gene assigned.
- ATP [cytosol] + H2O [cytosol] + Maltohexaose [periplasm] → ADP [cytosol] + H+ [cytosol] + Maltohexaose [cytosol] + phosphate [cytosol]. maltohexaose transport via ABC system, periplasmatic, no gene assigned.
- maltotriose [extracellular space] ⇌ maltotriose [periplasm]. maltotriose diffusion extracellular to periplasm, no gene assigned.
- ATP [cytosol] + H2O [cytosol] + maltotriose [periplasm] → ADP [cytosol] + H+ [cytosol] + maltotriose [cytosol] + phosphate [cytosol]. Maltotriose transport via ABC system, periplasmatic (EC 3.6.3), no gene assigned.
- Maltose [extracellular space] ⇌ Maltose [periplasm]. Maltose diffusion extracellular to periplasm, no gene assigned.
- ATP [cytosol] + H2O [cytosol] + Maltose [periplasm] → ADP [cytosol] + H+ [cytosol] + Maltose [cytosol] + phosphate [cytosol]. maltose transport via ABC system, periplasmatic (EC 3.6.3.19), no gene assigned.
- Maltose [periplasm] + Phosphoenolpyruvate [cytosol] → Maltose 6-phosphate [cytosol] + Pyruvate [cytosol]. maltose transport via PEP:Pyr PTS, periplasmatic, no gene assigned.
- L-malate [extracellular space] ⇌ L-malate [periplasm]. (S)-malate(2-) diffusion extracellular to periplasm, no gene assigned.
- 2 H+ [periplasm] + L-malate [periplasm] → 2 H+ [cytosol] + L-malate [cytosol]. Malate transport via proton symport (2 H), periplasmatic, no gene assigned.
- H+ [periplasm] + L-malate [periplasm] ⇌ H+ [cytosol] + L-malate [cytosol]. L-malate reversible transport via proton symport, periplasmatic, no gene assigned.
- D-Mannose 6-phosphate [extracellular space] ⇌ D-Mannose 6-phosphate [periplasm]. D-Mannose 6-phosphate diffusion extracellular to periplasm, no gene assigned.
- D-Mannose 6-phosphate [periplasm] + 2 phosphate [cytosol] → D-Mannose 6-phosphate [cytosol] + 2 phosphate [periplasm]. Mannose-6-phosphate transport via phosphate antiport, periplasmatic, no gene assigned.
- mannotriose (beta-1,4) [extracellular space] ⇌ mannotriose (beta-1,4) [periplasm]. mannotriose (beta-1,4) diffusion extracellular to periplasm, no gene assigned.
- ATP [cytosol] + H2O [cytosol] + mannotriose (beta-1,4) [periplasm] → ADP [cytosol] + H+ [cytosol] + mannotriose (beta-1,4) [cytosol] + phosphate [cytosol]. mannotriose transport via ABC transporter, periplasmatic, no gene assigned.
- D-Mannose [extracellular space] ⇌ D-Mannose [periplasm]. D-Mannose diffusion extracellular to periplasm, no gene assigned.
- ATP [cytosol] + H2O [cytosol] + D-Mannose [periplasm] → ADP [cytosol] + H+ [cytosol] + D-Mannose [cytosol] + phosphate [cytosol]. mannose transport via ABC transporter, periplasmatic, no gene assigned.
- D-Mannose [periplasm] + Phosphoenolpyruvate [cytosol] → D-Mannose 6-phosphate [cytosol] + Pyruvate [cytosol]. D-mannose transport via PEP:Pyr PTS, periplasmatic, no gene assigned.
- Midazolam-Glucuronide [extracellular space] ⇌ Midazolam-Glucuronide [periplasm]. Midazolam-Glucuronide diffusion extracellular to periplasm, no gene assigned.
- H+ [periplasm] + Midazolam-Glucuronide [periplasm] → H+ [cytosol] + Midazolam-Glucuronide [cytosol]. Glucuronate transport in via proton symport Midazolam-glucuronide, periplasmatic, no gene assigned.
- Midazolam Glucuronide [extracellular space] ⇌ Midazolam Glucuronide [periplasm]. Midazolam Glucuronide diffusion extracellular to periplasm, no gene assigned.
- H+ [periplasm] + Midazolam Glucuronide [periplasm] → H+ [cytosol] + Midazolam Glucuronide [cytosol]. Glucuronate transport in via proton symport Midazolam Glucuronide, periplasmatic, no gene assigned.
- Midazolam [cytosol] → Midazolam [periplasm]. beta-glucuronidase reaction product export Midazolam, periplasmatic, no gene assigned.
- Midazolam [extracellular space] ⇌ Midazolam [periplasm]. Midazolam diffusion extracellular to periplasm, no gene assigned.
- methanol [extracellular space] ⇌ methanol [periplasm]. methanol diffusion extracellular to periplasm, no gene assigned.
- methanol [periplasm] ⇌ methanol [cytosol]. Methanol Diffusion, periplasmatic, no gene assigned.
- L-methionyl-L-alanine [extracellular space] ⇌ L-methionyl-L-alanine [periplasm]. L-methionyl-L-alanine diffusion extracellular to periplasm, no gene assigned.
- ATP [cytosol] + H2O [cytosol] + L-methionyl-L-alanine [periplasm] → ADP [cytosol] + H+ [cytosol] + L-methionyl-L-alanine [cytosol] + phosphate [cytosol]. L-methionyl-L-alanine transport via ABC system, periplasmatic, no gene assigned.
- L-methionine-R-sulfoxide [extracellular space] ⇌ L-methionine-R-sulfoxide [periplasm]. L-methionine-R-sulfoxide diffusion extracellular to periplasm, no gene assigned.
- ATP [cytosol] + H2O [cytosol] + L-methionine-R-sulfoxide [periplasm] → ADP [cytosol] + H+ [cytosol] + L-methionine-R-sulfoxide [cytosol] + phosphate [cytosol]. L-methionine R-oxide transport via ABC system, periplasmatic, no gene assigned.
- L-Methionine Sulfoxide [extracellular space] ⇌ L-Methionine Sulfoxide [periplasm]. L-Methionine Sulfoxide diffusion extracellular to periplasm, no gene assigned.
- ATP [cytosol] + H2O [cytosol] + L-Methionine Sulfoxide [periplasm] → ADP [cytosol] + H+ [cytosol] + L-Methionine Sulfoxide [cytosol] + phosphate [cytosol]. L-methionine S-oxide transport via ABC system, periplasmatic, no gene assigned.
- D-Methionine [extracellular space] ⇌ D-Methionine [periplasm]. D-Methionine diffusion extracellular to periplasm, no gene assigned.
- ATP [cytosol] + H2O [cytosol] + D-Methionine [periplasm] → ADP [cytosol] + H+ [cytosol] + D-Methionine [cytosol] + phosphate [cytosol]. D-methionine transport via ABC system, periplasmatic, no gene assigned.
- L-methionine [extracellular space] ⇌ L-methionine [periplasm]. L-methionine diffusion extracellular to periplasm, no gene assigned.
- ATP [cytosol] + H2O [cytosol] + L-methionine [periplasm] → ADP [cytosol] + H+ [cytosol] + L-methionine [cytosol] + phosphate [cytosol]. L-methionine transport via ABC system, periplasmatic, no gene assigned.
- magnesium [extracellular space] ⇌ magnesium [periplasm]. magnesium diffusion extracellular to periplasm, no gene assigned.
- ATP [cytosol] + H2O [cytosol] + magnesium [periplasm] → ADP [cytosol] + H+ [cytosol] + magnesium [cytosol] + phosphate [cytosol]. magnesium transport via ABC system, periplasmatic, no gene assigned.
- magnesium [cytosol] ⇌ magnesium [periplasm]. magnesium transport in/out via permease (no H+), periplasmatic, no gene assigned.
- Misonidazole Glucuronide [extracellular space] ⇌ Misonidazole Glucuronide [periplasm]. Misonidazole Glucuronide diffusion extracellular to periplasm, no gene assigned.
- H+ [periplasm] + Misonidazole Glucuronide [periplasm] → H+ [cytosol] + Misonidazole Glucuronide [cytosol]. Glucuronate transport in via proton symport Misonidazole Glucuronide, periplasmatic, no gene assigned.
- Misonidazole [cytosol] → Misonidazole [periplasm]. beta-glucuronidase reaction product export Misonidazole, periplasmatic, no gene assigned.
- Misonidazole [extracellular space] ⇌ Misonidazole [periplasm]. Misonidazole diffusion extracellular to periplasm, no gene assigned.
- Menaquinone 8 [cytosol] ⇌ Menaquinone 8 [periplasm]. Menaquinone Secretion/ Uptake (Menaquinone 8), periplasmatic, no gene assigned.
- Menaquinone 8 [extracellular space] ⇌ Menaquinone 8 [periplasm]. Menaquinone 8 diffusion extracellular to periplasm, no gene assigned.
- Mn2+ [extracellular space] ⇌ Mn2+ [periplasm]. Mn2+ diffusion extracellular to periplasm, no gene assigned.
- ATP [cytosol] + H2O [cytosol] + Mn2+ [periplasm] → ADP [cytosol] + H+ [cytosol] + Mn2+ [cytosol] + phosphate [cytosol]. manganese transport via ABC system, periplasmatic, no gene assigned.
- H+ [periplasm] + Mn2+ [periplasm] → H+ [cytosol] + Mn2+ [cytosol]. manganese transport in via proton symport, periplasmatic, no gene assigned.
- D-Mannitol [extracellular space] ⇌ D-Mannitol [periplasm]. D-Mannitol diffusion extracellular to periplasm, no gene assigned.
- D-Mannitol [periplasm] + Phosphoenolpyruvate [cytosol] → D-Mannitol 1-phosphate [cytosol] + Pyruvate [cytosol]. mannitol transport via PEP:Pyr PTS, periplasmatic, no gene assigned.
- 3-(n-Morpholino)Propanesulfonic Acid [extracellular space] ⇌ 3-(n-Morpholino)Propanesulfonic Acid [periplasm]. 3-(n-Morpholino)Propanesulfonic Acid diffusion extracellular to periplasm, no gene assigned.